# 2-Oxocarboxylic acid metabolism - Harpia harpyja (harpy eagle)
KEGG pathway hhar01210
Organism: Harpia harpyja (harpy eagle) (Eukaryotes > Animals > Birds > Accipitriformes)
Genes are placed on KEGG's reference pathway by orthology. The organism may not use every step.
Only part of this genome's gene assignments is listed here.
Class: Pathway map

2-Oxocarboxylic acids, also called 2-oxo acids and alpha-keto acids, are the most elementary set of metabolites that includes pyruvate (2-oxopropanoate), 2-oxobutanoate, oxaloacetate (2-oxosuccinate) and 2-oxoglutarate. This diagram illustrates the architecture of chain extension and modification reaction modules for 2-oxocarboxylic acids. The chain extension module RM001 is a tricarboxylic pathway where acetyl-CoA derived carbon is used to extend the chain length by one. The chain modification modules RM002 (including RM032) and RM033, together with a reductive amination step (RC00006 or RC00036), generate basic and branched-chain amino acids, respectively. The modification module RM030 is used in the biosynthesis of glucosinolates, a class of plant secondary metabolites, for conversion to oxime followed by addition of thio-glucose moiety. Furthermore, the chain extension from 2-oxoadipate to 2-oxosuberate is followed by coenzyme B biosynthesis in methonogenic archaea.

## Citrate cycle, first carbon oxidation, oxaloacetate => 2-oxoglutarate (module M00010, complete in this genome)
Step 1: Oxaloacetate + Acetyl-CoA => Citrate. Citrate + CoA <=> Acetyl-CoA + H2O + Oxaloacetate (R00351, EC 2.3.3.1). Catalysed by citrate synthase: CS (128152109).
Step 2: Citrate => Isocitrate. Citrate <=> cis-Aconitate + H2O (R01325, EC 4.2.1.3). Catalysed by aconitate hydratase: ACO1 (128136511), ACO2 (128143613). Then: Isocitrate <=> cis-Aconitate + H2O (R01900, EC 4.2.1.3). Catalysed by aconitate hydratase: ACO1, ACO2. Alternatively: Citrate <=> Isocitrate (R01324, EC 4.2.1.3). Catalysed by aconitate hydratase: ACO1, ACO2.
Step 3: Isocitrate => 2-Oxoglutarate. Isocitrate + NADP+ <=> Oxalosuccinate + NADPH + H+ (R01899, EC 1.1.1.42). Catalysed by isocitrate dehydrogenase: IDH1 (128143732), IDH2 (128151424). Then: Oxalosuccinate <=> 2-Oxoglutarate + CO2 (R00268, EC 1.1.1.42). Catalysed by isocitrate dehydrogenase: IDH1, IDH2. Alternatively: Isocitrate + NADP+ <=> 2-Oxoglutarate + CO2 + NADPH + H+ (R00267, EC 1.1.1.42). Catalysed by isocitrate dehydrogenase: IDH1, IDH2. Alternatively: Isocitrate + NAD+ <=> 2-Oxoglutarate + CO2 + NADH + H+ (R00709, EC 1.1.1.41). Catalysed by isocitrate dehydrogenase (NAD+): IDH3G (128137990), IDH3B (128139034), IDH3A (128150851).

## Further reactions
- 3-Methyl-2-oxobutanoic acid <=> L-Valine. L-Valine + 2-Oxoglutarate <=> 3-Methyl-2-oxobutanoic acid + L-Glutamate (R01214, EC 2.6.1.42). Catalysed by branched-chain amino acid aminotransferase: BCAT1 (128142753).
- (S)-3-Methyl-2-oxopentanoic acid <=> L-Isoleucine. L-Isoleucine + 2-Oxoglutarate <=> (S)-3-Methyl-2-oxopentanoic acid + L-Glutamate (R02199, EC 2.6.1.42). Catalysed by branched-chain amino acid aminotransferase: BCAT1.
- N-Acetylornithine => L-Ornithine. N-Acetylornithine + H2O <=> Acetate + L-Ornithine (R00669, EC 3.5.1.14). Catalysed by aminoacylase: ACY1 (128136901).
- 2-Oxoglutarate <=> L-Glutamate. L-Alanine + 2-Oxoglutarate <=> Pyruvate + L-Glutamate (R00258, EC 2.6.1.2). Catalysed by alanine transaminase: 128141745, GPT (128142139), GPT2 (128146314).
- Links 2-Oxoglutarate + L-Phenylalanine and L-Glutamate + Phenylpyruvate. L-Phenylalanine + 2-Oxoglutarate <=> Phenylpyruvate + L-Glutamate (R00694, EC 2.6.1.1). Catalysed by aspartate aminotransferase, cytoplasmic: GOT1 (128147083); aspartate aminotransferase, mitochondrial: GOT2 (128145718).
- Links 2-Oxoglutarate + L-Tyrosine and L-Glutamate + 3-(4-Hydroxyphenyl)pyruvate. L-Tyrosine + 2-Oxoglutarate <=> 3-(4-Hydroxyphenyl)pyruvate + L-Glutamate (R00734, EC 2.6.1.1). Catalysed by aspartate aminotransferase, cytoplasmic: GOT1; aspartate aminotransferase, mitochondrial: GOT2.
- 2-Oxoglutarate => Succinyl-CoA. 2-Oxoglutarate + CoA + NAD+ <=> Succinyl-CoA + CO2 + NADH + H+ (R08549, EC 1.2.1.105). Catalysed by 2-oxoglutarate dehydrogenase E1 component: OGDHL (128147274), OGDH (128150218); dihydrolipoyl dehydrogenase: DLD (128142711); 2-oxoglutarate dehydrogenase E2 component (dihydrolipoamide succinyltransferase): DLST (128139807).
- 2-Oxoadipate => Glutaryl-CoA. 2-Oxoadipate + CoA + NAD+ <=> Glutaryl-CoA + CO2 + NADH + H+ (R01933, EC 1.2.1.-). Catalysed by dihydrolipoyl dehydrogenase: DLD; 2-oxoglutarate dehydrogenase E2 component (dihydrolipoamide succinyltransferase): DLST; 2-oxoadipate dehydrogenase E1 component: DHTKD1 (128142644).
- 2-Oxoadipate <=> L-2-Aminoadipate. L-2-Aminoadipate + 2-Oxoglutarate <=> 2-Oxoadipate + L-Glutamate (R01939, EC 2.6.1.39). Catalysed by kynurenine/2-aminoadipate aminotransferase: AADAT (128137852).
- Pyruvate => Acetyl-CoA. Pyruvate + CoA + NAD+ <=> Acetyl-CoA + CO2 + NADH + H+ (R00209, EC 1.2.1.104). Catalysed by pyruvate dehydrogenase E1 component subunit alpha: PDHA1 (128144871); pyruvate dehydrogenase E1 component subunit beta: PDHB (128136421); dihydrolipoyl dehydrogenase: DLD; pyruvate dehydrogenase E2 component (dihydrolipoyllysine-residue acetyltransferase): DLAT (128141612).
- 3-Methyl-2-oxobutanoic acid => 2-Methylpropanoyl-CoA. 3-Methyl-2-oxobutanoic acid + CoA + NAD+ <=> 2-Methylpropanoyl-CoA + CO2 + NADH + H+ (R01210, EC 1.2.1.25). Catalysed by 2-oxoisovalerate dehydrogenase E1 component subunit alpha: BCKDHA (128138107); 2-oxoisovalerate dehydrogenase E1 component subunit beta: BCKDHB (128139378); dihydrolipoyl dehydrogenase: DLD; 2-oxoisovalerate dehydrogenase E2 component (dihydrolipoyl transacylase): DBT (128148099).
- 2-Oxobutanoate <=> (S)-2-Aminobutanoate. (S)-2-Aminobutanoate + 2-Oxoglutarate <=> 2-Oxobutanoate + L-Glutamate (R10991, EC 2.6.1.42). Catalysed by branched-chain amino acid aminotransferase: BCAT1.
- 2-Oxobutanoate <=> (S)-2-Aminobutanoate. L-Alanine + 2-Oxobutanoate <=> Pyruvate + (S)-2-Aminobutanoate (R10992, EC 2.6.1.44). Catalysed by alanine-glyoxylate transaminase / (R)-3-amino-2-methylpropionate-pyruvate transaminase: AGXT2 (128136495).
- (S)-3-Methyl-2-oxopentanoic acid => (S)-2-Methylbutanoyl-CoA. (S)-3-Methyl-2-oxopentanoic acid + CoA + NAD+ <=> (S)-2-Methylbutanoyl-CoA + CO2 + NADH + H+ (R03171, EC 1.2.1.25). Catalysed by 2-oxoisovalerate dehydrogenase E1 component subunit alpha: BCKDHA; 2-oxoisovalerate dehydrogenase E1 component subunit beta: BCKDHB; dihydrolipoyl dehydrogenase: DLD; 2-oxoisovalerate dehydrogenase E2 component (dihydrolipoyl transacylase): DBT.
- Oxaloacetate <=> L-Aspartate. L-Aspartate + 2-Oxoglutarate <=> Oxaloacetate + L-Glutamate (R00355, EC 2.6.1.1). Catalysed by aspartate aminotransferase, cytoplasmic: GOT1; aspartate aminotransferase, mitochondrial: GOT2.
- 4-Methyl-2-oxopentanoate <=> L-Leucine. L-Leucine + 2-Oxoglutarate <=> 4-Methyl-2-oxopentanoate + L-Glutamate (R01090, EC 2.6.1.42). Catalysed by branched-chain amino acid aminotransferase: BCAT1.
- 4-Methyl-2-oxopentanoate => 3-Methylbutanoyl-CoA. 4-Methyl-2-oxopentanoate + CoA + NAD+ <=> 3-Methylbutanoyl-CoA + CO2 + NADH + H+ (R01651, EC 1.2.1.25). Catalysed by 2-oxoisovalerate dehydrogenase E1 component subunit alpha: BCKDHA; 2-oxoisovalerate dehydrogenase E1 component subunit beta: BCKDHB; dihydrolipoyl dehydrogenase: DLD; 2-oxoisovalerate dehydrogenase E2 component (dihydrolipoyl transacylase): DBT.
- L-Alanine <=> Pyruvate. L-Alanine + Glyoxylate <=> Pyruvate + Glycine (R00369, EC 2.6.1.44). Catalysed by alanine-glyoxylate transaminase / (R)-3-amino-2-methylpropionate-pyruvate transaminase: AGXT2; alanine-glyoxylate transaminase / serine-glyoxylate transaminase / serine-pyruvate transaminase: AGXT (128149090).
- Links 2-Oxo-5-methylthiopentanoic acid and Homomethionine. 2-Oxo-5-methylthiopentanoic acid + L-Amino acid <=> Homomethionine + 2-Oxo acid (R08622, EC 2.6.1.-). Catalysed by branched-chain amino acid aminotransferase: BCAT1.
- Links 2-Oxo-6-methylthiohexanoic acid and Dihomomethionine. 2-Oxo-6-methylthiohexanoic acid + L-Amino acid <=> Dihomomethionine + 2-Oxo acid (R08626, EC 2.6.1.-). Catalysed by branched-chain amino acid aminotransferase: BCAT1.

## Modules complete in this genome
- Lysine degradation, lysine => saccharopine => acetoacetyl-CoA (M00032)
- Citrate cycle, first carbon oxidation, oxaloacetate => 2-oxoglutarate (M00010)
- Citrate cycle, second carbon oxidation, 2-oxoglutarate => oxaloacetate (M00011)
- Pyruvate oxidation, pyruvate => acetyl-CoA (M00307)
